flavin biosynthesis III (fungi) in an organism or community that the file does not name
Subsystem of 1_base (AuReMe/MeneVal), a genome-scale metabolic model of an organism or community that the file does not name. It holds 7 reactions and 6 genes.

1. 3,4-dihydroxy-2-butanone 4-phosphate synthase (DIOHBUTANONEPSYN-RXN)
   D-ribulose 5-phosphate => H+ + formate + 1-deoxy-L-glycero-tetrulose 4-phosphate  (cytosol)
   Genes: c3795

2. 6,7-dimethyl-8-ribityllumazine synthase (LUMAZINESYN-RXN)
   5-amino-6-(D-ribitylamino)uracil + 1-deoxy-L-glycero-tetrulose 4-phosphate => H+ + 6,7-dimethyl-8-(1-D-ribityl)lumazine + phosphate + 2 H2O  (cytosol)
   Genes: c0525

3. Riboflavin synthase alpha chain (RIBOFLAVIN-SYN-RXN)
   H+ + 2 6,7-dimethyl-8-(1-D-ribityl)lumazine => 5-amino-6-(D-ribitylamino)uracil + riboflavin  (cytosol)
   Genes: (c0525) or (c2056)

4. ATP:riboflavin 5'-phosphotransferase (RIBOFLAVINKIN-RXN)
   riboflavin + ATP => FMN + ADP + H+  (cytosol)
   Genes: c0029

5. ATP:FMN adenylyltransferase (FADSYN-RXN)
   FMN + H+ + ATP <=> FAD + diphosphate  (cytosol)
   Genes: c0029

6. GTP cyclohydrolase II (GTP-CYCLOHYDRO-II-RXN)
   3 H2O + GTP => 2 H+ + diphosphate + 2,5-diamino-6-(5-phospho-D-ribosylamino)pyrimidin-4(3H)-one + formate  (cytosol)
   Genes: (c3795) or (c1746)

7. 2,5-diamino-6-(5-phosphoribitylamino)pyrimidin-4(3H)-one deaminase (RXN-10058)
   H+ + 2,5-diamino-6-(5-phospho-D-ribitylamino)pyrimidin-4(3H)-one + H2O => 5-amino-6-(5-phospho-D-ribitylamino)uracil + ammonium  (cytosol)
   Genes: c0524

Genes: c3795, c0029, c1746, c0525, c2056, c0524